SRR9219851.asm1 (Gibbons-Lab/2021_microbiome_course_data): Transport, Inner Membrane (part 1 of 3)
Organism: an organism or community that the file does not name
407 reactions and 333 genes.
The model file names no subsystems; reactions are grouped by the subsystem or pathway that their identifiers have in BiGG, VMH, KEGG or MetaCyc, so a group may be only a fragment of its pathway.

reaction | equation | compartment | EC | gene rule | PMID
12DGR140tipp: 1,2 diacylglycerol transport via flipping (periplasm to cytoplasm, n-C14:0) | 1,2-Diacyl-sn-glycerol (ditetradecanoyl, n-C14:0) [periplasm] -> 1,2-Diacyl-sn-glycerol (ditetradecanoyl, n-C14:0) [cytosol] | several | - | - | -
12DGR160tipp: 1,2 diacylglycerol transport via flipping (periplasm to cytoplasm, n-C16:0) | 1,2-Diacyl-sn-glycerol (dihexadecanoyl, n-C16:0) [periplasm] -> 1,2-Diacyl-sn-glycerol (dihexadecanoyl, n-C16:0) [cytosol] | several | - | - | -
12DGR180tipp: 1,2 diacylglycerol transport via flipping (periplasm to cytoplasm, n-C18:0) | 1,2-Diacyl-sn-glycerol (dioctadecanoyl, n-C18:0) [periplasm] -> 1,2-Diacyl-sn-glycerol (dioctadecanoyl, n-C18:0) [cytosol] | several | - | - | -
12DGR181tipp: 1,2 diacylglycerol transport via flipping (periplasm to cytoplasm, n-C18:1) | 1,2-Diacyl-sn-glycerol (dioctadec-11-enoyl, n-C18:1) [periplasm] -> 1,2-Diacyl-sn-glycerol (dioctadec-11-enoyl, n-C18:1) [cytosol] | several | - | - | -
12PPDRtpp: (R)-Propane-1,2-diol facilitated transport (periplasm) | (R)-Propane-1,2-diol [periplasm] <-> (R)-Propane-1,2-diol [cytosol] | several | - | k141_25_46 | -
12PPDStpp: (S)-Propane-1,2-diol facilitated transport (periplasm) | (S)-Propane-1,2-diol [periplasm] <-> (S)-Propane-1,2-diol [cytosol] | several | - | k141_25_46 | -
14GLUCANabcpp: 1,4-alpha-D-glucan transport via ABC system (periplasm) | 1,4-alpha-D-glucan [periplasm] + ATP [cytosol] + H2O [cytosol] -> 1,4-alpha-D-glucan [cytosol] + ADP [cytosol] + H+ [cytosol] + Phosphate [cytosol] | several | - | k141_196_10 and k141_196_11 and k141_196_8 and k141_196_9 | -
23DAPPAt2pp: 2,3-diaminopropionate transport in via proton symport | 2,3-diaminopropionate [periplasm] + H+ [periplasm] -> 2,3-diaminopropionate [cytosol] + H+ [cytosol] | several | - | - | -
25DKGLCNt2rpp: 2 5 diketo D gluconate transport via proton symport  reversible  periplasm | 2,5-diketo-D-gluconate [periplasm] + H+ [periplasm] -> 2,5-diketo-D-gluconate [cytosol] + H+ [cytosol] | several | - | - | -
2AGPA120tipp: 2-Acyl-sn-glycero-3-phosphatidate (n-C12:0) transporter via facilitated diffusion (periplasm) | 2-dodecanoyl-sn-glycerol 3-phosphate [periplasm] -> 2-dodecanoyl-sn-glycerol 3-phosphate [cytosol] | several | - | k141_332_38 | -
2AGPA141tipp: 2-Acyl-sn-glycero-3-phosphatidate (n-C14:1) transporter via facilitated diffusion (periplasm) | 2-tetradec-7-enoyl-sn-glycerol 3-phosphate [periplasm] -> 2-tetradec-7-enoyl-sn-glycerol 3-phosphate [cytosol] | several | - | k141_332_38 | -
2AGPA161tipp: 2-Acyl-sn-glycero-3-phosphatidate (n-C16:1) transporter via facilitated diffusion (periplasm) | 2-hexadec-9-enoyl-sn-glycerol 3-phosphate [periplasm] -> 2-hexadec-9-enoyl-sn-glycerol 3-phosphate [cytosol] | several | - | k141_332_38 | -
2AGPE120tipp: 2-Acyl-sn-glycero-3-phosphoethanolamine (n-C12:0) transporter via facilitated diffusion (periplasm) | 2-Acyl-sn-glycero-3-phosphoethanolamine (n-C12:0) [periplasm] -> 2-Acyl-sn-glycero-3-phosphoethanolamine (n-C12:0) [cytosol] | several | - | k141_332_38 | -
2AGPE140tipp: 2-Acyl-sn-glycero-3-phosphoethanolamine (n-C14:0) transporter via facilitated diffusion (periplasm) | 2-Acyl-sn-glycero-3-phosphoethanolamine (n-C14:0) [periplasm] -> 2-Acyl-sn-glycero-3-phosphoethanolamine (n-C14:0) [cytosol] | several | - | k141_332_38 | -
2AGPE141tipp: 2-Acyl-sn-glycero-3-phosphoethanolamine (n-C14:1) transporter via facilitated diffusion (periplasm) | 2-Acyl-sn-glycero-3-phosphoethanolamine (n-C14:1) [periplasm] -> 2-Acyl-sn-glycero-3-phosphoethanolamine (n-C14:1) [cytosol] | several | - | k141_332_38 | -
2AGPE160tipp: 2-Acyl-sn-glycero-3-phosphoethanolamine (n-C16:0) transporter via facilitated diffusion (periplasm) | 2-Acyl-sn-glycero-3-phosphoethanolamine (n-C16:0) [periplasm] -> 2-Acyl-sn-glycero-3-phosphoethanolamine (n-C16:0) [cytosol] | several | - | k141_332_38 | -
2AGPE161tipp: 2-Acyl-sn-glycero-3-phosphoethanolamine (n-C16:1) transporter via facilitated diffusion (periplasm) | 2-Acyl-sn-glycero-3-phosphoethanolamine (n-C16:1) [periplasm] -> 2-Acyl-sn-glycero-3-phosphoethanolamine (n-C16:1) [cytosol] | several | - | k141_332_38 | -
2AGPE180tipp: 2-Acyl-sn-glycero-3-phosphoethanolamine (n-C18:0) transporter via facilitated diffusion (periplasm) | 2-Acyl-sn-glycero-3-phosphoethanolamine (n-C18:0) [periplasm] -> 2-Acyl-sn-glycero-3-phosphoethanolamine (n-C18:0) [cytosol] | several | - | k141_332_38 | -
2AGPE181tipp: 2-Acyl-sn-glycero-3-phosphoethanolamine (n-C18:1) transporter via facilitated diffusion (periplasm) | 2-Acyl-sn-glycero-3-phosphoethanolamine (n-C18:1) [periplasm] -> 2-Acyl-sn-glycero-3-phosphoethanolamine (n-C18:1) [cytosol] | several | - | k141_332_38 | -
2AGPG120tipp: 2-Acyl-sn-glycero-3-phosphoglycerol (n-C12:0) transporter via facilitated diffusion (periplasm) | 2-Acyl-sn-glycero-3-phosphoglycerol (n-C12:0) [periplasm] -> 2-Acyl-sn-glycero-3-phosphoglycerol (n-C12:0) [cytosol] | several | - | k141_332_38 | -
2AGPG140tipp: 2-Acyl-sn-glycero-3-phosphoglycerol (n-C14:0) transporter via facilitated diffusion (periplasm) | 2-Acyl-sn-glycero-3-phosphoglycerol (n-C14:0) [periplasm] -> 2-Acyl-sn-glycero-3-phosphoglycerol (n-C14:0) [cytosol] | several | - | k141_332_38 | -
2AGPG141tipp: 2-Acyl-sn-glycero-3-phosphoglycerol (n-C14:1) transporter via facilitated diffusion (periplasm) | 2-Acyl-sn-glycero-3-phosphoglycerol (n-C14:1) [periplasm] -> 2-Acyl-sn-glycero-3-phosphoglycerol (n-C14:1) [cytosol] | several | - | k141_332_38 | -
2AGPG160tipp: 2-Acyl-sn-glycero-3-phosphoglycerol (n-C16:0) transporter via facilitated diffusion (periplasm) | 2-Acyl-sn-glycero-3-phosphoglycerol (n-C16:0) [periplasm] -> 2-Acyl-sn-glycero-3-phosphoglycerol (n-C16:0) [cytosol] | several | - | k141_332_38 | -
2AGPG161tipp: 2-Acyl-sn-glycero-3-phosphoglycerol (n-C16:1) transporter via facilitated diffusion (periplasm) | 2-Acyl-sn-glycero-3-phosphoglycerol (n-C16:1) [periplasm] -> 2-Acyl-sn-glycero-3-phosphoglycerol (n-C16:1) [cytosol] | several | - | k141_332_38 | -
2AGPG180tipp: 2-Acyl-sn-glycero-3-phosphoglycerol (n-C18:0) transporter via facilitated diffusion (periplasm) | 2-Acyl-sn-glycero-3-phosphoglycerol (n-C18:0) [periplasm] -> 2-Acyl-sn-glycero-3-phosphoglycerol (n-C18:0) [cytosol] | several | - | k141_332_38 | -
2AGPG181tipp: 2-Acyl-sn-glycero-3-phosphoglycerol (n-C18:1) transporter via facilitated diffusion (periplasm) | 2-Acyl-sn-glycero-3-phosphoglycerol (n-C18:1) [periplasm] -> 2-Acyl-sn-glycero-3-phosphoglycerol (n-C18:1) [cytosol] | several | - | k141_332_38 | -
2DHGLCNkt_tpp: 2 ketogluconate transporter | 2-Dehydro-D-gluconate [periplasm] + H+ [periplasm] -> 2-Dehydro-D-gluconate [cytosol] + H+ [cytosol] | several | - | k141_100_2 | -
2PGt6pp: D Glycerate 2 phosphate phosphate antiporter periplasm | D-Glycerate 2-phosphate [periplasm] + Phosphate [cytosol] -> D-Glycerate 2-phosphate [cytosol] + Phosphate [periplasm] | several | - | k141_221_28 | -
3MBt2pp: H+/Isovalerate symport (periplasm) | 3-Methylbutanoic acid [periplasm] + H+ [periplasm] -> 3-Methylbutanoic acid [cytosol] + H+ [cytosol] | several | - | k141_108_101 | -
3MBt4pp: Na+/Isovalerate symport (periplasm) | 3-Methylbutanoic acid [periplasm] + Sodium [periplasm] -> 3-Methylbutanoic acid [cytosol] + Sodium [cytosol] | several | - | k141_108_101 | -
3OXOADPt_pp: 3OXOADPt LPAREN pp RPAREN | 3-Oxoadipate [periplasm] + H+ [periplasm] -> 3-Oxoadipate [cytosol] + H+ [cytosol] | several | - | k141_344_1 | -
3PGt6pp: 3 Phospho D glycerate phosphate antiporter periplasm | 3-Phospho-D-glycerate [periplasm] + Phosphate [cytosol] -> 3-Phospho-D-glycerate [cytosol] + Phosphate [periplasm] | several | - | k141_221_28 | -
4ABZGLUtr: P-aminobenzoyl glutamate:H+ symporter | 4-aminobenzoyl-glutamate [periplasm] + H+ [periplasm] -> 4-aminobenzoyl-glutamate [cytosol] + H+ [cytosol] | several | - | k141_312_33 | -
4HOXPACt2pp: 4 hydroxyphenylacetate transport in via proton symport periplasm | 4-Hydroxyphenylacetate [periplasm] + H+ [periplasm] -> 4-Hydroxyphenylacetate [cytosol] + H+ [cytosol] | several | - | k141_21_22 | -
4HOXPACt2pp_1: 4 hydroxyphenylacetate transport in via proton symport periplasm | 4 Hydroxyphenylacetic acid C8H8O3 [periplasm] + H+ [periplasm] -> 4 Hydroxyphenylacetic acid C8H8O3 [cytosol] + H+ [cytosol] | several | - | k141_221_21 | -
4HTHRtrpp: 4-hydroxy-L-threonine transport | 4-Hydroxy-L-threonine [periplasm] + H+ [periplasm] -> 4-Hydroxy-L-threonine [cytosol] + H+ [cytosol] | several | - | k141_193_21 | -
5DGLCNt2rpp: 5-Dehydro-D-gluconate transport via proton symport, reversible (periplasm) | 5-Dehydro-D-gluconate [periplasm] + H+ [periplasm] -> 5-Dehydro-D-gluconate [cytosol] + H+ [cytosol] | several | - | k141_310_51 | -
5MTRtpp: 5-Methylthio-D-ribose transport via proton symport (periplasm) | 5-Methylthio-D-ribose [periplasm] + H+ [periplasm] -> 5-Methylthio-D-ribose [cytosol] + H+ [cytosol] | several | - | - | -
ACACt2pp: Acetoacetate transport via proton symport  (periplasm) | Acetoacetate [periplasm] + H+ [periplasm] -> Acetoacetate [cytosol] + H+ [cytosol] | several | - | k141_21_13 | -
ACALDtpp: Acetaldehyde reversible transport (periplasm) | Acetaldehyde [periplasm] <-> Acetaldehyde [cytosol] | several | - | none (spontaneous) | -
ACNAMt2pp: N-acetylneuraminate proton symport (periplasm) | N-Acetylneuraminate [periplasm] + H+ [periplasm] -> N-Acetylneuraminate [cytosol] + H+ [cytosol] | several | - | k141_117_67 | -
ACONCt4pp: Citrate transport via sodium symport  periplasm | Cis-Aconitate [periplasm] + Sodium [periplasm] -> Cis-Aconitate [cytosol] + Sodium [cytosol] | several | - | k141_109_73 | -
ACONCtupp: Cisaconitate transport periplasm | Cis-Aconitate [periplasm] -> Cis-Aconitate [cytosol] | several | - | k141_109_73 | -
ACSERtpp: O-Acetyl-L-serine export via facilitated transport | O-Acetyl-L-serine [cytosol] -> O-Acetyl-L-serine [periplasm] | several | - | k141_10_7 or k141_319_30 | -
ACt2rpp: Acetate reversible transport via proton symport (periplasm) | Acetate [periplasm] + H+ [periplasm] -> Acetate [cytosol] + H+ [cytosol] | several | - | k141_108_101 or k141_290_57 | -
ACt4pp: Na+/Acetate symport (periplasm) | Acetate [periplasm] + Sodium [periplasm] -> Acetate [cytosol] + Sodium [cytosol] | several | - | k141_108_101 | -
ACt5pp: Acetate transport in via proton symport | Acetate [periplasm] + 2 H+ [periplasm] -> Acetate [cytosol] + 2 H+ [cytosol] | several | - | k141_223_8 | -
ADEt2rpp: Adenine transport via proton symport (reversible) (periplasm) | Adenine [periplasm] + H+ [periplasm] -> Adenine [cytosol] + H+ [cytosol] | several | - | k141_192_33 or k141_218_11 | -
ADNt2pp: Adenosine transport in via proton symport (periplasm) | Adenosine [periplasm] + H+ [periplasm] -> Adenosine [cytosol] + H+ [cytosol] | several | - | k141_12_6 or k141_95_15 | -
AEPabcpp: AEP transport via ABC system periplasm | 2-Aminoethylphosphonate [periplasm] + ATP [cytosol] + H2O [cytosol] -> 2-Aminoethylphosphonate [cytosol] + ADP [cytosol] + H+ [cytosol] + Phosphate [cytosol] | several | - | k141_65_19 or (k141_108_59 and k141_108_61) or (k141_315_20 and k141_336_45) | -
AIRStpp: Aminoimidazole riboside facilitated transport periplasm | Aminoimidazole-riboside [periplasm] <-> Aminoimidazole-riboside [cytosol] | several | - | - | -
AKGt2rpp: 2-oxoglutarate reversible transport via symport (periplasm) | 2-Oxoglutarate [periplasm] + H+ [periplasm] -> 2-Oxoglutarate [cytosol] + H+ [cytosol] | several | - | k141_344_1 | -
ALAALAabcpp: D-alanyl-D-alanine (DalaDala) transport via ABC system (periplasm) | D-Alanyl-D-alanine [periplasm] + ATP [cytosol] + H2O [cytosol] -> ADP [cytosol] + D-Alanyl-D-alanine [cytosol] + H+ [cytosol] + Phosphate [cytosol] | several | - | (k141_259_15 and k141_259_16 and k141_259_17 and k141_259_19) or (k141_254_11 and k141_254_6 and k141_254_7 and k141_254_8 and k141_254_9) or (k141_259_15 and k141_259_16 and k141_259_17 and k141_259_18 and k141_259_19) | -
ALLTNt2rpp: Allantoin transport in via proton symport (periplasm) | Allantoin [periplasm] + H+ [periplasm] -> Allantoin [cytosol] + H+ [cytosol] | several | - | k141_345_4 | -
ALLabcpp: D-allose transport via ABC system (periplasm) | D-Allose [periplasm] + ATP [cytosol] + H2O [cytosol] -> ADP [cytosol] + D-Allose [cytosol] + H+ [cytosol] + Phosphate [cytosol] | several | - | k141_108_76 and k141_108_77 and k141_108_78 | -
APCtpp: Ampicilin transport  periplasm | Ampicillin [periplasm] -> Ampicillin [cytosol] | several | - | - | -
ASNt2rpp: L-asparagine reversible transport via proton symport (periplasm) | L-Asparagine [periplasm] + H+ [periplasm] -> L-Asparagine [cytosol] + H+ [cytosol] | several | - | k141_314_4 | -
ASO3t8pp: Arsenite efflux via ATP hydrolysis (periplasm) | Arsenite [cytosol] + ATP [cytosol] + H2O [cytosol] -> ADP [cytosol] + Arsenite [periplasm] + H+ [cytosol] + Phosphate [cytosol] | several | 3.6.3.16 | k141_224_5 | -
ASO4rt2rpp: Arsenate reversible transport via symport (periplasm) | Arsenate [periplasm] + H+ [periplasm] -> Arsenate [cytosol] + H+ [cytosol] | several | - | k141_224_25 or k141_331_2 | -
ASPabcpp: L-aspartate transport via ABC system (periplasm) | L-Aspartate [periplasm] + ATP [cytosol] + H2O [cytosol] -> ADP [cytosol] + L-Aspartate [cytosol] + H+ [cytosol] + Phosphate [cytosol] | several | 3.6.3.21 | (k141_217_16 and k141_217_17 and k141_217_18 and k141_217_19) or (k141_27_1 and k141_27_2 and k141_27_3 and k141_27_4) | -
ASPtpp: L-aspartate uptake via facillitated diffusion | L-Aspartate [periplasm] <-> L-Aspartate [cytosol] | several | - | k141_250_10 | -
SUCASPtpp: Succinate:aspartate antiporter (periplasm) | L-Aspartate [periplasm] + Succinate [cytosol] <-> L-Aspartate [cytosol] + Succinate [periplasm] | several | - | k141_108_27 or k141_108_42 or k141_190_8 | -
SUCCt1pp: Succinate transport via diffusion in (periplasm) | Succinate [periplasm] <-> Succinate [cytosol] | several | - | k141_250_10 | -
CITt7pp: Citrate transport via succinate antiport (periplasm) | Citrate [periplasm] + Succinate [cytosol] -> Citrate [cytosol] + Succinate [periplasm] | several | - | k141_190_17 | -
SUCCt2_2pp: Succinate transport via proton symport (2 H) (periplasm) | 2 H+ [periplasm] + Succinate [periplasm] -> 2 H+ [cytosol] + Succinate [cytosol] | several | - | k141_223_8 or k141_290_57 | -
SUCFUMtpp: Succinate:fumarate antiporter (periplasm) | Fumarate [periplasm] + Succinate [cytosol] <-> Fumarate [cytosol] + Succinate [periplasm] | several | - | k141_108_27 or k141_108_42 or k141_190_8 | -
FUMt1pp: Fumarate transport via diffusion in (periplasm) | Fumarate [periplasm] <-> Fumarate [cytosol] | several | - | k141_250_10 | -
SUCCt2_3pp: Succintate transport via proton symport (3 H) (periplasm) | 3 H+ [periplasm] + Succinate [periplasm] -> 3 H+ [cytosol] + Succinate [cytosol] | several | - | k141_108_27 or k141_108_42 | -
SUCMALtpp: Succinate:malate antiporter (periplasm) | L-Malate [periplasm] + Succinate [cytosol] <-> L-Malate [cytosol] + Succinate [periplasm] | several | - | k141_108_27 or k141_108_42 or k141_190_8 | -
SUCTARTtpp: Succinate:D-tartrate antiporter (periplasm) | Succinate [cytosol] + D-tartrate [periplasm] <-> Succinate [periplasm] + D-tartrate [cytosol] | several | - | k141_108_42 | -
TARTRt7pp: Tartrate/succinate antiporter (periplasm) | Succinate [cytosol] + L-tartrate [periplasm] <-> Succinate [periplasm] + L-tartrate [cytosol] | several | - | k141_41_16 | -
TARTRDtpp: D Tartrate facilitated transport periplasm | D-tartrate [periplasm] <-> D-tartrate [cytosol] | several | - | k141_189_1 | -
ASPt2_2pp: Aspartate transport via proton symport (2 H) (periplasm) | L-Aspartate [periplasm] + 2 H+ [periplasm] -> L-Aspartate [cytosol] + 2 H+ [cytosol] | several | - | k141_223_8 | -
ASPt2_3pp: L-asparate transport via proton symport (3 H) (periplasm) | L-Aspartate [periplasm] + 3 H+ [periplasm] -> L-Aspartate [cytosol] + 3 H+ [cytosol] | several | - | k141_108_27 or k141_108_42 | -
ASPt2pp: L-aspartate transport in via proton symport (periplasm) | L-Aspartate [periplasm] + H+ [periplasm] -> L-Aspartate [cytosol] + H+ [cytosol] | several | - | k141_108_91 | -
BALAt2pp: Beta-alanine transport in via proton symport (periplasm) | Beta-Alanine [periplasm] + H+ [periplasm] -> Beta-Alanine [cytosol] + H+ [cytosol] | several | - | k141_109_31 or k141_14_12 or k141_174_6 | -
BUTSO3abcpp: Butanesulfonate transport via ABC system (periplasm) | ATP [cytosol] + Butanesulfonate [periplasm] + H2O [cytosol] -> ADP [cytosol] + Butanesulfonate [cytosol] + H+ [cytosol] + Phosphate [cytosol] | several | - | k141_148_4 or k141_99_16 or (k141_148_4 and k141_148_7) or (k141_99_16 and k141_99_17) or (k141_148_4 and k141_148_6 and k141_148_7) or (k141_99_15 and k141_99_16 and k141_99_17) | -
BUTt2rpp: Butyrate transport via proton symport, reversible (periplasm) | Butyrate (n-C4:0) [periplasm] + H+ [periplasm] -> Butyrate (n-C4:0) [cytosol] + H+ [cytosol] | several | - | k141_108_101 or k141_21_13 | -
BUTt4pp: Butyrate transport via sodium symport (periplasm) | Butyrate (n-C4:0) [periplasm] + Sodium [periplasm] -> Butyrate (n-C4:0) [cytosol] + Sodium [cytosol] | several | - | k141_108_101 | -
BZt1pp: Benzoate transport in via proton symport (periplasm) | Benzoate [periplasm] + H+ [periplasm] -> Benzoate [cytosol] + H+ [cytosol] | several | - | k141_99_7 | -
BZt2_pp: Benzoate transport in via proton symport  2H | Benzoate [periplasm] + 2 H+ [periplasm] -> Benzoate [cytosol] + 2 H+ [cytosol] | several | - | k141_223_8 | -
CA2abcpp: Calcium transport via ABC system (periplasm) | ATP [cytosol] + Calcium [periplasm] + H2O [cytosol] -> ADP [cytosol] + Calcium [cytosol] + H+ [cytosol] + Phosphate [cytosol] | several | 3.6.3.8 | k141_313_9 | -
CGLYabcpp: L-Cysteinylglycine (Cys-Gly) transport via ABC system (periplasm) | ATP [cytosol] + Cys Gly [periplasm] + H2O [cytosol] -> ADP [cytosol] + Cys Gly [cytosol] + H+ [cytosol] + Phosphate [cytosol] | several | - | k141_254_11 and k141_254_6 and k141_254_7 and k141_254_8 and k141_254_9 | -
CHLabcpp: Choline transport via ABC system (periplasm) | ATP [cytosol] + Choline [periplasm] + H2O [cytosol] -> ADP [cytosol] + Choline [cytosol] + H+ [cytosol] + Phosphate [cytosol] | several | - | (k141_174_22 and k141_174_23) or (k141_84_10 and k141_84_11) or (k141_84_10 and k141_84_11 and k141_84_9) or (k141_84_10 and k141_84_11 and k141_84_8 and k141_84_9) | -
CHLt2pp: Choline transport via proton symport (periplasm) | Choline [periplasm] + H+ [periplasm] -> Choline [cytosol] + H+ [cytosol] | several | - | k141_295_2 or k141_38_56 | -
CHOLt4ipp: Choline  sodium cotransport | Choline [periplasm] + Sodium [periplasm] -> Choline [cytosol] + Sodium [cytosol] | several | - | k141_295_2 | -
CITt4pp_1: Citrate transport via sodium symport  periplasm | Citrate [periplasm] + Sodium [periplasm] -> Citrate [cytosol] + Sodium [cytosol] | several | - | k141_109_73 | -
CITt_kt: Citrate proton symport periplasm | Citrate [periplasm] + H+ [periplasm] -> Citrate [cytosol] + H+ [cytosol] | several | - | k141_15_25 or k141_344_1 | -
CITtupp: Citrate transport periplasm | Citrate [periplasm] -> Citrate [cytosol] | several | - | k141_109_73 | -
CMt2ppi: Chloramphenicol transport via diffusion  periplasm to cytosol | Chloramphenicol [periplasm] -> Chloramphenicol [cytosol] | several | - | - | -
CO2tpp: CO2 transporter via diffusion (periplasm) | CO2 [periplasm] <-> CO2 [cytosol] | several | - | none (spontaneous) | -
CPGNabcpp: Coprogen transport via ABC system (periplasm) | ATP [cytosol] + Coprogen [periplasm] + H2O [cytosol] -> ADP [cytosol] + Coprogen [cytosol] + H+ [cytosol] + Phosphate [cytosol] | several | - | k141_246_18 and k141_246_19 and k141_246_20 | -
CREATtpp: Creatine transport via proton symport  reversible  periplasm | Creatine cytosol [periplasm] + H+ [periplasm] -> Creatine cytosol [cytosol] + H+ [cytosol] | several | - | k141_108_54 | -
CRNabcpp: L-carnitine transport via ABC system (periplasm) | ATP [cytosol] + L-Carnitine [periplasm] + H2O [cytosol] -> ADP [cytosol] + L-Carnitine [cytosol] + H+ [cytosol] + Phosphate [cytosol] | several | - | (k141_174_22 and k141_174_23) or (k141_84_10 and k141_84_11) or (k141_174_22 and k141_174_23 and k141_174_24) | -
CRNt2rpp: L-carnitine outward transport (H+ antiport) | L-Carnitine [periplasm] + H+ [periplasm] -> L-Carnitine [cytosol] + H+ [cytosol] | several | - | k141_108_54 | -
CRNt7pp: Carnitine/butyrobetaine antiporter (periplasm) | L-Carnitine [periplasm] + Gamma-butyrobetaine [cytosol] -> L-Carnitine [cytosol] + Gamma-butyrobetaine [periplasm] | several | - | k141_290_24 | -
CSNt2pp: Cytosine transport in via proton symport (periplasm) | Cytosine [periplasm] + H+ [periplasm] -> Cytosine [cytosol] + H+ [cytosol] | several | - | k141_109_63 | -
CTBTabcpp: Crotonobetaine transport via ABC system (periplasm) | ATP [cytosol] + Crotonobetaine [periplasm] + H2O [cytosol] -> ADP [cytosol] + Crotonobetaine [cytosol] + H+ [cytosol] + Phosphate [cytosol] | several | - | k141_174_22 and k141_174_23 and k141_174_24 | -
CTBTt2rpp: Cronobetaine outward transport (H+ antiport) | Crotonobetaine [periplasm] + H+ [periplasm] <-> Crotonobetaine [cytosol] + H+ [cytosol] | several | - | k141_108_54 | -
CUabcpp: Copper transport via ABC system (periplasm) | ATP [cytosol] + Copper [periplasm] + H2O [cytosol] -> ADP [cytosol] + Copper [cytosol] + H+ [cytosol] + Phosphate [cytosol] | several | 3.6.3.4 | k141_306_1 or (k141_82_35 and k141_82_36) | -
CYANt2pp: Cyanate transport via proton symport  periplasm | Hydrogen cyanide [periplasm] + H+ [periplasm] -> Hydrogen cyanide [cytosol] + H+ [cytosol] | several | - | k141_38_46 | -
CYNTt2pp: Cyanate transport via proton symport (periplasm) | Cyanate [periplasm] + H+ [periplasm] -> Cyanate [cytosol] + H+ [cytosol] | several | - | - | -
CYSDabcpp: D-cysteine uptake via ABC system (periplasm) | ATP [cytosol] + D-Cysteine [periplasm] + H2O [cytosol] -> ADP [cytosol] + D-Cysteine [cytosol] + H+ [cytosol] + Phosphate [cytosol] | several | - | - | -
CYTDt2pp: Cytidine transport in via proton symport (periplasm) | Cytidine [periplasm] + H+ [periplasm] -> Cytidine [cytosol] + H+ [cytosol] | several | - | k141_12_6 or k141_95_15 | -
Cotpp: Co transport via diffusion (periplasm to cytosol) | Carbon monoxide [periplasm] <-> Carbon monoxide [cytosol] | several | - | none (spontaneous) | -
DADNt2pp: Deoxyadenosine transport in via proton symport (periplasm) | Deoxyadenosine [periplasm] + H+ [periplasm] -> Deoxyadenosine [cytosol] + H+ [cytosol] | several | - | k141_12_6 or k141_95_15 | -
DALAabcpp: D-alanine transport via ABC peptide transporter | D-Alanine [periplasm] + ATP [cytosol] + H2O [cytosol] -> ADP [cytosol] + D-Alanine [cytosol] + H+ [cytosol] + Phosphate [cytosol] | several | - | k141_310_10 and k141_310_11 and k141_310_5 and k141_310_8 and k141_310_9 | -
DALAt2pp: D-alanine transport in via proton symport (periplasm) | D-Alanine [periplasm] + H+ [periplasm] -> D-Alanine [cytosol] + H+ [cytosol] | several | - | k141_109_31 or k141_14_12 | -
DAPabcpp: M-diaminopimelic acid ABC transport (periplasm) | Meso-2,6-Diaminoheptanedioate [periplasm] + ATP [cytosol] + H2O [cytosol] -> Meso-2,6-Diaminoheptanedioate [cytosol] + ADP [cytosol] + H+ [cytosol] + Phosphate [cytosol] | several | - | k141_283_46 | -
DCYTt2pp: Deoxycytidine transport in via proton symport (periplasm) | Deoxycytidine [periplasm] + H+ [periplasm] -> Deoxycytidine [cytosol] + H+ [cytosol] | several | - | k141_12_6 or k141_95_15 | -
DDGLCNt2rpp: 2-dehydro-3-deoxy-D-gluconate transport via proton symport, reversible (periplasm) | 2-Dehydro-3-deoxy-D-gluconate [periplasm] + H+ [periplasm] -> 2-Dehydro-3-deoxy-D-gluconate [cytosol] + H+ [cytosol] | several | - | k141_25_63 or k141_25_64 | -
DGSNt2pp: Deoxyguanosine transport in via proton symport (periplasm) | Deoxyguanosine [periplasm] + H+ [periplasm] -> Deoxyguanosine [cytosol] + H+ [cytosol] | several | - | k141_12_6 | -
DHAtpp: Dihydroxyacetone transport via facilitated diffusion (periplasm) | Dihydroxyacetone [periplasm] <-> Dihydroxyacetone [cytosol] | several | - | - | -
DINSt2pp: Deoxyinosine transport in via proton symport (periplasm) | Deoxyinosine [periplasm] + H+ [periplasm] -> Deoxyinosine [cytosol] + H+ [cytosol] | several | - | k141_12_6 | -
DRIBtpp: Deoxy D ribose transport via proton symport periplasm | Deoxyribose [periplasm] + H+ [periplasm] -> Deoxyribose [cytosol] + H+ [cytosol] | several | - | k141_332_75 | -
DSERt2pp: D-serine transport in via proton symport (periplasm) | H+ [periplasm] + D-Serine [periplasm] -> H+ [cytosol] + D-Serine [cytosol] | several | - | k141_109_31 or k141_14_12 | -
DURIt2pp: Deoxyuridine transport in via proton symport (periplasm) | Deoxyuridine [periplasm] + H+ [periplasm] -> Deoxyuridine [cytosol] + H+ [cytosol] | several | - | k141_12_6 or k141_95_15 | -
DXYLUDtpp: 1-deoxy-d-xyluose transport | 1-deoxy-D-xylulose [periplasm] + H+ [periplasm] -> 1-deoxy-D-xylulose [cytosol] + H+ [cytosol] | several | - | - | -
D_LACt2pp: D-lactate transport via proton symport (periplasm) | H+ [periplasm] + D-Lactate [periplasm] -> H+ [cytosol] + D-Lactate [cytosol] | several | - | k141_215_2 or k141_218_60 | -
ETHAt2pp: Ethanolamine transport in via proton symport | Ethanolamine [periplasm] + H+ [periplasm] -> Ethanolamine [cytosol] + H+ [cytosol] | several | - | k141_151_10 | -
ETHSO3abcpp: Ethanesulfonate transport via ABC system (periplasm) | ATP [cytosol] + Ethanesulfonate [periplasm] + H2O [cytosol] -> ADP [cytosol] + Ethanesulfonate [cytosol] + H+ [cytosol] + Phosphate [cytosol] | several | - | k141_148_4 or k141_99_16 or (k141_148_4 and k141_148_7) or (k141_99_16 and k141_99_17) or (k141_148_4 and k141_148_6 and k141_148_7) or (k141_99_15 and k141_99_16 and k141_99_17) | -
ETOHtrpp: Ethanol reversible transport via diffusion (periplasm) | Ethanol [periplasm] <-> Ethanol [cytosol] | several | - | none (spontaneous) | -
F6Pt6_2pp: Fructose-6-phosphate transport via phosphate antiport (periplasm) | D-Fructose 6-phosphate [periplasm] + 2 Phosphate [cytosol] -> D-Fructose 6-phosphate [cytosol] + 2 Phosphate [periplasm] | several | - | k141_233_22 | -
FACOAL40t2pp: Fatty-acid--CoA ligase (butanoate transport via vectoral Co-A coupling) | ATP [cytosol] + Butyrate (n-C4:0) [periplasm] + Coenzyme A [cytosol] + H+ [periplasm] -> AMP [cytosol] + Butanoyl-CoA [cytosol] + H+ [cytosol] + Diphosphate [cytosol] | several | - | k141_55_6 | -
FACOAL50It2pp: Fatty-acid--CoA ligase (isovalerate transport via vectoral Co-A coupling) | 3-Methylbutanoic acid [periplasm] + ATP [cytosol] + Coenzyme A [cytosol] + H+ [periplasm] -> AMP [cytosol] + H+ [cytosol] + Isovaleryl-CoA [cytosol] + Diphosphate [cytosol] | several | - | k141_55_6 | -
FACOAL50t2pp: Fatty-acid--CoA ligase (pentanoate / valerate transport via vectoral Co-A coupling) | ATP [cytosol] + Coenzyme A [cytosol] + H+ [periplasm] + Pentanoate [periplasm] -> AMP [cytosol] + H+ [cytosol] + Diphosphate [cytosol] + Pentanoyl-CoA [cytosol] | several | - | k141_38_60 or k141_55_6 | -
FADt: FAD transporter, periplasm | Flavin adenine dinucleotide oxidized [cytosol] -> Flavin adenine dinucleotide oxidized [periplasm] | several | - | k141_15_28 | -
FALDtpp: Formaldehyde transport via diffusion (periplasm) | Formaldehyde [periplasm] <-> Formaldehyde [cytosol] | several | - | none (spontaneous) | -
FE3Gabcpp: Iron (III) transport via ABC system (GTP) (periplasm) | Iron (Fe3+) [periplasm] + GTP [cytosol] + H2O [cytosol] -> Iron (Fe3+) [cytosol] + GDP [cytosol] + H+ [cytosol] + Phosphate [cytosol] | several | - | k141_310_56 | -
FEENTER2tpp: Enterochelin transport2 via ABC system periplasm | ATP [cytosol] + Enterochelin [cytosol] + H2O [cytosol] -> ADP [cytosol] + Enterochelin [periplasm] + H+ [cytosol] + Phosphate [cytosol] | several | - | k141_148_26 or k141_15_8 | -
FEENTERtpp: Enterochelin transport (secretion) | Enterochelin [cytosol] + H+ [periplasm] -> Enterochelin [periplasm] + H+ [cytosol] | several | - | k141_190_38 | -
FMNt: FMN transporter, periplasm | FMN C17H19N4O9P [cytosol] -> FMN C17H19N4O9P [periplasm] | several | - | k141_15_28 | -
FOAMtrpp: Formamide transport | Formamide [cytosol] <-> Formamide [periplasm] | several | - | - | -
FRUURt2rpp: D-fructuronate transport via proton symport, reversible (periplasm) | D-Fructuronate [periplasm] + H+ [periplasm] -> D-Fructuronate [cytosol] + H+ [cytosol] | several | - | k141_34_11 | -
FUCtpp: L-fucose transport via proton symport (periplasm) | L-Fucose [periplasm] + H+ [periplasm] -> L-Fucose [cytosol] + H+ [cytosol] | several | - | k141_332_75 | -
FUMt2_2pp: Fumarate transport via proton symport (2 H) (periplasm) | Fumarate [periplasm] + 2 H+ [periplasm] -> Fumarate [cytosol] + 2 H+ [cytosol] | several | - | k141_223_8 | -
FUMt2_3pp: Fumarate transport via proton symport (3 H) (periplasm) | Fumarate [periplasm] + 3 H+ [periplasm] -> Fumarate [cytosol] + 3 H+ [cytosol] | several | - | k141_108_27 or k141_108_42 or k141_190_8 | -
G3PCabcpp: Sn-glycerol-3-phosphocholine transport via ABC system (periplasm) | ATP [cytosol] + Sn-Glycero-3-phosphocholine [periplasm] + H2O [cytosol] -> ADP [cytosol] + Sn-Glycero-3-phosphocholine [cytosol] + H+ [cytosol] + Phosphate [cytosol] | several | - | k141_310_13 and k141_310_14 and k141_310_15 and k141_310_16 | -
G3PEabcpp: Sn-glycerol-3-phosphoethanolamine transport via ABC system (periplasm) | ATP [cytosol] + Sn-Glycero-3-phosphoethanolamine [periplasm] + H2O [cytosol] -> ADP [cytosol] + Sn-Glycero-3-phosphoethanolamine [cytosol] + H+ [cytosol] + Phosphate [cytosol] | several | - | k141_310_13 and k141_310_14 and k141_310_15 and k141_310_16 | -
G3PGabcpp: Sn-glycerol-3-phosphoglycerol transport via ABC system (periplasm) | ATP [cytosol] + Glycerophosphoglycerol [periplasm] + H2O [cytosol] -> ADP [cytosol] + Glycerophosphoglycerol [cytosol] + H+ [cytosol] + Phosphate [cytosol] | several | - | k141_310_13 and k141_310_14 and k141_310_15 and k141_310_16 | -
G3PIabcpp: Sn-glycerol-3-phosphoethanolamine transport via ABC system (periplasm) | ATP [cytosol] + Sn-Glycero-3-phospho-1-inositol [periplasm] + H2O [cytosol] -> ADP [cytosol] + Sn-Glycero-3-phospho-1-inositol [cytosol] + H+ [cytosol] + Phosphate [cytosol] | several | - | k141_310_13 and k141_310_14 and k141_310_15 and k141_310_16 | -
G3PSabcpp: Sn-glycerol-3-phosphoserine transport via ABC system (periplasm) | ATP [cytosol] + Glycerophosphoserine [periplasm] + H2O [cytosol] -> ADP [cytosol] + Glycerophosphoserine [cytosol] + H+ [cytosol] + Phosphate [cytosol] | several | - | k141_310_13 and k141_310_14 and k141_310_15 and k141_310_16 | -
G6Pt6_2pp: Glucose-6-phosphate transport via phosphate antiport (periplasm) | D-Glucose 6-phosphate [periplasm] + 2 Phosphate [cytosol] -> D-Glucose 6-phosphate [cytosol] + 2 Phosphate [periplasm] | several | - | k141_233_22 | -
GALCTNLt2pp: L-galactonate transport via proton symport (periplasm) | L-Galactonate [periplasm] + H+ [periplasm] -> L-Galactonate [cytosol] + H+ [cytosol] | several | - | k141_25_8 or k141_284_3 | -
GALCTNt2pp: D-galactonate transport via proton symport (periplasm) | D-Galactonate [periplasm] + H+ [periplasm] -> D-Galactonate [cytosol] + H+ [cytosol] | several | - | k141_100_2 | -
GALCTt2rpp: D-galactarte transport via proton symport, reversible (periplasm) | D-Galactarate [periplasm] + H+ [periplasm] -> D-Galactarate [cytosol] + H+ [cytosol] | several | - | k141_100_2 or k141_193_29 or k141_221_21 or k141_332_87 | -
GALURt2rpp: D-galacturonate transport via proton symport, reversible (periplasm) | D-Galacturonate [periplasm] + H+ [periplasm] -> D-Galacturonate [cytosol] + H+ [cytosol] | several | - | k141_334_5 or (k141_12_15 and k141_12_17) | -
GALabcpp: D-galactose transport via ABC system (periplasm) | ATP [cytosol] + D-Galactose [periplasm] + H2O [cytosol] -> ADP [cytosol] + D-Galactose [cytosol] + H+ [cytosol] + Phosphate [cytosol] | several | 3.6.3.17 | (k141_267_15 and k141_267_16 and k141_267_17) or (k141_313_21 and k141_313_22 and k141_313_24) or (k141_313_21 and k141_313_22 and k141_313_23 and k141_313_24) | -